1056_or_mb1_mdr_rdr_dp_mb2_lib_bz_fix (JorgeAEP/JorgeEspejel_MasterThesis): Arginine and proline metabolism
Organism: an organism or community that the file does not name
43 reactions and 39 genes.
The model file names no subsystems; reactions are grouped by the subsystem or pathway that their identifiers have in BiGG, VMH, KEGG or MetaCyc, so a group may be only a fragment of its pathway.

reaction | equation | compartment | EC | gene rule | PMID
ABUTD: Aminobutyraldehyde dehydrogenase | 4-Aminobutanal + H2O + Nicotinamide adenine dinucleotide => 4-Aminobutanoate + 2 H+ + Nicotinamide adenine dinucleotide - reduced | cytosol | 1.2.1.-, 1.2.1.19, 1.2.1.3 | LGNGDG_02417 or LGNGDG_02641 or LGNGDG_04116 or LGNGDG_04630 or LGNGDG_05066 | -
ABTA: 4-aminobutyrate transaminase | 4-Aminobutanoate + 2-Oxoglutarate => L-Glutamate + Succinic semialdehyde | cytosol | 2.6.1.19 | LGNGDG_03264 | -
ACGS: N-acetylglutamate synthase | Acetyl-CoA + L-Glutamate => N-Acetyl-L-glutamate + Coenzyme A + H+ | cytosol | 2.3.1.1 | LGNGDG_00932 or LGNGDG_02731 or LGNGDG_04581 | -
ACGK: Acetylglutamate kinase | N-Acetyl-L-glutamate + ATP => N-Acetyl-L-glutamyl 5-phosphate + ADP | cytosol | 2.7.2.8 | LGNGDG_01250 | -
AGPR: N-acetyl-g-glutamyl-phosphate reductase | N-Acetyl-L-glutamate 5-semialdehyde + Nicotinamide adenine dinucleotide phosphate + Phosphate <=> N-Acetyl-L-glutamyl 5-phosphate + H+ + Nicotinamide adenine dinucleotide phosphate - reduced | cytosol | 1.2.1.38 | LGNGDG_02039 | -
ACOTA: Acetylornithine transaminase | N2-Acetyl-L-ornithine + 2-Oxoglutarate <=> N-Acetyl-L-glutamate 5-semialdehyde + L-Glutamate | cytosol | 2.6.1.11 | LGNGDG_03264 | -
NACODA: N-acetylornithine deacetylase | N-Acetyl-L-glutamate 5-semialdehyde + H2O => Acetate + L-Glutamate 5-semialdehyde | cytosol | - | LGNGDG_01280 | -
ORNTA: Ornithine transaminase | 2-Oxoglutarate + Ornithine <=> L-Glutamate 5-semialdehyde + L-Glutamate | cytosol | 2.6.1.13 | LGNGDG_03264 | -
GLU5K: Glutamate 5-kinase | ATP + L-Glutamate => ADP + L-Glutamate 5-phosphate | cytosol | 2.7.2.11 | LGNGDG_03306 | -
G5SD: Glutamate-5-semialdehyde dehydrogenase | L-Glutamate 5-phosphate + H+ + Nicotinamide adenine dinucleotide phosphate - reduced => L-Glutamate 5-semialdehyde + Nicotinamide adenine dinucleotide phosphate + Phosphate | cytosol | 1.2.1.41 | LGNGDG_02241 | -
UNK3: 2-keto-4-methylthiobutyrate transamination | 2-keto-4-methylthiobutyrate + L-Glutamate => 2-Oxoglutarate + L-Methionine | cytosol | 2.6.1.5, 2.6.1.57 | LGNGDG_03955 | -
EHGLAT: L erythro 4 Hydroxyglutamate2 oxoglutarate aminotransferase | 2-Oxoglutarate + L erythro 4 Hydroxyglutamate => 4 Hydroxy 2 oxoglutarate + L-Glutamate | cytosol | 2.6.1.23 | LGNGDG_00602 | -
SSALx: Succinate-semialdehyde dehydrogenase (NAD) | H2O + Nicotinamide adenine dinucleotide + Succinic semialdehyde => 2 H+ + Nicotinamide adenine dinucleotide - reduced + Succinate | cytosol | 1.2.1.16, 1.2.1.24 | LGNGDG_01412 | -
SSALy: Succinate-semialdehyde dehydrogenase (NADP) | H2O + Nicotinamide adenine dinucleotide phosphate + Succinic semialdehyde => 2 H+ + Nicotinamide adenine dinucleotide phosphate - reduced + Succinate | cytosol | 1.2.1.16, 1.2.1.79 | LGNGDG_01412 or LGNGDG_02333 | -
ACODA: Acetylornithine deacetylase | N2-Acetyl-L-ornithine + H2O => Acetate + Ornithine | cytosol | 3.5.1.14, 3.5.1.16 | LGNGDG_00932 or LGNGDG_01280 or LGNGDG_01281 or LGNGDG_02165 or LGNGDG_04438 | -
OCBT: Ornithine carbamoyltransferase | Carbamoyl phosphate + Ornithine <=> L-Citrulline + H+ + Phosphate | cytosol | 2.1.3.3 | LGNGDG_03263 or (LGNGDG_01375 and LGNGDG_03263) | -
ARGSS: Argininosuccinate synthase | L-Aspartate + ATP + L-Citrulline => AMP + N(omega)-(L-Arginino)succinate + H+ + Diphosphate | cytosol | 6.3.4.5 | LGNGDG_00053 | -
ARGSL: Argininosuccinate lyase | N(omega)-(L-Arginino)succinate <=> L-Arginine + Fumarate | cytosol | 4.3.2.1 | LGNGDG_00053 or LGNGDG_03159 | -
ARGR: Arginine racemase | L-Arginine <=> D-Arginine | cytosol | - | - | -
ARUH: L Arginine pyruvate transaminase | L-Arginine + Pyruvate <=> 2-Oxoarginine + L-Alanine | cytosol | 2.6.1.84 | - | -
OCBT2i: Ornithine carbamoyltransferase  catabolic | L-Citrulline + H+ + Phosphate => Carbamoyl phosphate + Ornithine | cytosol | - | LGNGDG_01375 | -
ADMDC: Adenosylmethionine decarboxylase | S-Adenosyl-L-methionine + H+ => S-Adenosylmethioninamine + CO2 | cytosol | 4.1.1.50 | LGNGDG_01997 | -
SPMS: Spermidine synthase | S-Adenosylmethioninamine + Putrescine => 5-Methylthioadenosine + H+ + Spermidine | cytosol | 2.5.1.16 | LGNGDG_01992 or LGNGDG_02863 or LGNGDG_04399 | -
MTAN: Methylthioadenosine nucleosidase | 5-Methylthioadenosine + H2O => 5-Methylthio-D-ribose + Adenine | cytosol | 3.2.2.16, 3.2.2.9 | LGNGDG_02219 | -
MTRK: 5-methylthioribose kinase | 5-Methylthio-D-ribose + ATP => 5-Methylthio-5-deoxy-D-ribose 1-phosphate + ADP + H+ | cytosol | 2.7.1.100 | - | -
MTRI: 5-methylthioribose-1-phosphate isomerase | 5-Methylthio-5-deoxy-D-ribose 1-phosphate <=> 5-Methylthio-5-deoxy-D-ribulose 1-phosphate | cytosol | 5.3.1.23 | - | -
AGMT: Agmatinase | Agmatine + H2O => Putrescine + Urea | cytosol | 3.5.3.11 | LGNGDG_01597 | -
PTRCAT1: Putrescine acetyltransferase | Acetyl-CoA + Putrescine => N Acetylputrescine + Coenzyme A + H+ | cytosol | 2.3.1.57 | LGNGDG_04795 | -
APRTO2: N acetylputrescine oxygen oxireductase  deaminating | N Acetylputrescine + H2O + O2 => Hydrogen peroxide + N4 Acetylaminobutanal + Ammonium | cytosol | 1.4.3.4 | - | -
NABTNO: N4 AcetylaminobutanalNAD oxidoreductase | H2O + N4 Acetylaminobutanal + Nicotinamide adenine dinucleotide => 4 Acetamidobutanoate + 2 H+ + Nicotinamide adenine dinucleotide - reduced | cytosol | 1.2.1.3 | LGNGDG_02417 or LGNGDG_02641 or LGNGDG_04116 or LGNGDG_04630 or LGNGDG_05066 | -
AMPTASEPG: Aminopeptidase (pro-gly) | H2O + L-Prolinylglycine => Glycine + L-Proline | cytosol | - | LGNGDG_03552 or LGNGDG_04571 | -
PROD2: Proline dehydrogenase | Flavin adenine dinucleotide oxidized + L-Proline => 1-Pyrroline-5-carboxylate + Flavin adenine dinucleotide reduced + H+ | cytosol | 1.5.-.-, 1.5.99.8 | LGNGDG_01607 | -
P5CD: 1-pyrroline-5-carboxylate dehydrogenase | 1-Pyrroline-5-carboxylate + 2 H2O + Nicotinamide adenine dinucleotide => L-Glutamate + H+ + Nicotinamide adenine dinucleotide - reduced | cytosol | 1.2.1.88, 1.5.1.12 | LGNGDG_01607 | -
P5CR: Pyrroline-5-carboxylate reductase | 1-Pyrroline-5-carboxylate + 2 H+ + Nicotinamide adenine dinucleotide phosphate - reduced => Nicotinamide adenine dinucleotide phosphate + L-Proline | cytosol | 1.5.1.2 | LGNGDG_01543 | -
PROD3: Proline dehydrogenase (q8) | L-Proline + Ubiquinone-8 => 1-Pyrroline-5-carboxylate + H+ + Ubiquinol-8 | cytosol | - | LGNGDG_01607 | -
P5CRx: Pyrroline-5-carboxylate reductase(nadh) | 1-Pyrroline-5-carboxylate + 2 H+ + Nicotinamide adenine dinucleotide - reduced => Nicotinamide adenine dinucleotide + L-Proline | cytosol | 1.5.1.2, 1.5.99.8 | LGNGDG_01543 | -
PROR | L-Proline <=> D-Proline | cytosol | - | LGNGDG_00196 | -
CBPS: Carbamoyl-phosphate synthase (glutamine-hydrolysing) | 2 ATP + L-Glutamine + H2O + Bicarbonate => 2 ADP + Carbamoyl phosphate + L-Glutamate + 2 H+ + Phosphate | cytosol | 6.3.5.5 | LGNGDG_04805 or LGNGDG_04806 or (LGNGDG_04805 and LGNGDG_04806) | -
HPROx: Trans-4-Hydroxy-L-proline:NAD+ 5-oxidoreductase Arginine and proline metabolism EC:1.5.1.2 | Trans 4 Hydroxy L proline + Nicotinamide adenine dinucleotide <=> L 1 Pyrroline 3 hydroxy 5 carboxylate + 2 H+ + Nicotinamide adenine dinucleotide - reduced | cytosol | 1.5.1.12, 1.5.1.2 | - | -
PHCD: L-1-pyrroline-3-hydroxy-5-carboxylate dehydrogenase | L 1 Pyrroline 3 hydroxy 5 carboxylate + 2 H2O + Nicotinamide adenine dinucleotide => L erythro 4 Hydroxyglutamate + H+ + Nicotinamide adenine dinucleotide - reduced | cytosol | 1.2.1.88, 1.5.1.12 | LGNGDG_01607 | -
PY5CCR | L 1 Pyrroline 3 hydroxy 5 carboxylate + Nicotinamide adenine dinucleotide - reduced + 2 H+ => Trans 4 Hydroxy L proline + Nicotinamide adenine dinucleotide | cytosol | - | LGNGDG_01543 | -
PY5CCR2 | L 1 Pyrroline 3 hydroxy 5 carboxylate + Nicotinamide adenine dinucleotide phosphate - reduced + 2 H+ => Trans 4 Hydroxy L proline + Nicotinamide adenine dinucleotide phosphate | cytosol | - | LGNGDG_01543 | -
PY5CDHE | L 1 Pyrroline 3 hydroxy 5 carboxylate + 2 H2O + Nicotinamide adenine dinucleotide phosphate => L erythro 4 Hydroxyglutamate + H+ + Nicotinamide adenine dinucleotide phosphate - reduced | cytosol | - | LGNGDG_01607 | -

Genes: LGNGDG_03264, LGNGDG_02417, LGNGDG_02641, LGNGDG_04116, LGNGDG_04630, LGNGDG_05066, LGNGDG_01250, LGNGDG_00932, LGNGDG_02731, LGNGDG_04581, LGNGDG_01280, LGNGDG_01281, LGNGDG_02165, LGNGDG_04438, LGNGDG_01997, LGNGDG_01597, LGNGDG_02039, LGNGDG_03552, LGNGDG_04571, LGNGDG_00053, LGNGDG_03159, LGNGDG_04805, LGNGDG_04806, LGNGDG_00602, LGNGDG_02241, LGNGDG_03306, LGNGDG_02219, LGNGDG_03263, LGNGDG_01375, LGNGDG_01607, LGNGDG_01543, LGNGDG_00196, LGNGDG_04795, LGNGDG_01992, LGNGDG_02863, LGNGDG_04399, LGNGDG_01412, LGNGDG_02333, LGNGDG_03955